Teichoic acid biosynthesis - kgo
KEGG pathway kgo00552
Organism: kgo
Genes are placed on KEGG's reference pathway by orthology. The organism may not use every step.
Class: Metabolism > Glycan biosynthesis and metabolism

Reactions
* di-trans,poly-cis-Undecaprenyl diphosphate => di-trans,poly-cis-Undecaprenyl phosphate. di-trans,poly-cis-Undecaprenyl diphosphate + H2O <=> di-trans,poly-cis-Undecaprenyl phosphate + Orthophosphate (R05627, EC 3.6.1.27). Catalysed by undecaprenyl-diphosphatase: CEW81_03560.
